One subsystem of AGORA2 Escherichia coli 99 0816, a genome-scale metabolic model of Escherichia coli 99 0816, version 2.01: 20 reactions and 17 genes.

reaction | equation | compartment | EC | gene rule | PMID
1-deoxy-D-xylulose 5-phosphate synthase | Glyceraldehyde 3-phosphate + H+ + Pyruvate -> CO2 + 1-deoxy-D-xylulose 5-phosphate | cytosol | 4.1.3.37 | 1005430.3.509.peg | -
1-deoxy-D-xylulose reductoisomerase, reversible | 1-deoxy-D-xylulose 5-phosphate + H+ + NADPH <-> 2-C-methyl-D-erythritol 4-phosphate + NADP+ | cytosol | 1.1.1.267 | BC70_RS22730 or WP_000811924.1 | -
2-C-methyl-D-erythritol 4-phosphate cytidylyltransferase | 2-C-methyl-D-erythritol 4-phosphate + CTP + H+ -> 4-(cytidine 5-diphospho)-2-C-methyl-D-erythritol + Diphosphate | cytosol | 2.7.7.60 | WP_000246158.1 or BC70_RS08170 | -
4-(cytidine 5-diphospho)-2-C-methyl-D-erythritol kinase | 4-(cytidine 5-diphospho)-2-C-methyl-D-erythritol + ATP -> 2-phospho-4-(cytidine 5-diphospho)-2-C-methyl-D-erythritol + ADP + H+ | cytosol | 2.7.1.148 | BC70_RS16525 | -
2-C-methyl-D-erythritol 2,4-cyclodiphosphate synthase | 2-phospho-4-(cytidine 5-diphospho)-2-C-methyl-D-erythritol -> 2-C-methyl-D-erythritol 2,4-cyclodiphosphate + CMP | cytosol | 4.6.1.12 | WP_001219242.1 or BC70_RS08175 | -
2C-methyl-D-erythritol 2,4 cyclodiphosphate dehydratase | 2-C-methyl-D-erythritol 2,4-cyclodiphosphate + NADH -> 1-hydroxy-2-methyl-2-(E)-butenyl 4-diphosphate + H2O + NAD+ | cytosol | 1.17.7.1 | BC70_RS09180 | -
1-hydroxy-2-methyl-2-(E)-butenyl 4-diphosphate reductase (dmpp) | 1-hydroxy-2-methyl-2-(E)-butenyl 4-diphosphate + H+ + NADH -> Dimethylallyl diphosphate + H2O + NAD+ | cytosol | 1.17.1.2 | BC70_RS23430 or WP_001166395.1 | -
Dimethylallyl-diphosphate:aspulvinone-E dimethylallyltransferase | Aspulvinone E + 2 Dimethylallyl diphosphate <-> Aspulvinone H + 2 Diphosphate | cytosol | - | BC70_RS01905 | -
4-hydroxy-3-methylbut-2-enyl diphosphate reductase (NADP), reversible | 1-hydroxy-2-methyl-2-(E)-butenyl 4-diphosphate + H+ + NADPH <-> Dimethylallyl diphosphate + H2O + NADP+ | cytosol | 1.17.1.2 | BC70_RS23430 or WP_001166395.1 | -
dimethylallyl-diphosphate:leachianone-G 2-dimethylallyltransferase | Dimethylallyl diphosphate + Leachianone G <-> Diphosphate + Sophoraflavanone G | cytosol | - | BC70_RS18230 | -
dimethylallyl-diphosphate:naringenin 8-dimethylallyltransferase | Dimethylallyl diphosphate + Naringenin <-> Flavaprenin + Diphosphate | cytosol | - | BC70_RS02290 | -
1-hydroxy-2-methyl-2-(E)-butenyl 4-diphosphate reductase (ipdp) | 1-hydroxy-2-methyl-2-(E)-butenyl 4-diphosphate + H+ + NADH -> H2O + Isopentenyl diphosphate + NAD+ | cytosol | 1.17.1.2 | WP_001166395.1 or BC70_RS23430 | -
geranylgeranyltranstransferase | 2-trans,6-trans,10-trans-geranylgeranyl diphosphate(3-) + Isopentenyl diphosphate -> all-trans-Pentaprenyl diphosphate + Diphosphate | cytosol | 2.5.1.81 | WP_001047341.1 or BC70_RS06270 | -
trans-pentaprenyltranstransferase | Isopentenyl diphosphate + all-trans-Pentaprenyl diphosphate -> all-trans-Hexaprenyl diphosphate + Diphosphate | cytosol | 2.5.1.90 | BC70_RS06270 or WP_001047341.1 | -
trans-hexaprenyltranstransferase | all-trans-Hexaprenyl diphosphate + Isopentenyl diphosphate -> all-trans-Heptaprenyl diphosphate + Diphosphate | cytosol | 2.5.1.30 | WP_001047341.1 or BC70_RS06270 | -
all-trans-Heptaprenyltransferase | all-trans-Heptaprenyl diphosphate + Isopentenyl diphosphate -> all-trans-Octaprenyl diphosphate + Diphosphate | cytosol | 2.5.1.90 | WP_001047341.1 or BC70_RS06270 | -
prenyl transferase | Farnesyl diphosphate + 4 Isopentenyl diphosphate -> all-trans-Heptaprenyl diphosphate + 4 Diphosphate | cytosol | 2.5.1.30 | - | -
isopentenyl-diphosphateNAD(P)+ oxidoreductase | 1-hydroxy-2-methyl-2-(E)-butenyl 4-diphosphate + H+ + NADPH -> H2O + Isopentenyl diphosphate + NADP+ | cytosol | 1.17.1.2 | BC70_RS23430 or WP_001166395.1 | -
S-prenyl-L-cysteine:oxygen oxidoreductase | H2O + O2 + Prenyl-L-cysteine -> L-cysteine + Hydrogen peroxide + Prenal | cytosol | - | WP_001301936.1 | -
solanesyl-diphosphate:4-hydroxybenzoate nonaprenyltransferase | 4-hydroxybenzoate + all-trans-Nonaprenyl diphosphate; solanesyl diphosphate <-> Nonaprenyl-4-hydroxybenzoate + Diphosphate | cytosol | - | BC70_RS01905 | -

Genes: BC70_RS16525, BC70_RS01905, BC70_RS23430, WP_001166395.1, BC70_RS22730, WP_000811924.1, 1005430.3.509.peg, WP_001047341.1, BC70_RS06270, BC70_RS18230, BC70_RS09180, WP_001219242.1, BC70_RS08175, WP_000246158.1, BC70_RS08170, BC70_RS02290, WP_001301936.1

Subsystem: Terpenoid backbone biosynthesis